One subsystem of 2702.434 (emmamglass/bacterialvaginosis_interactions), a genome-scale metabolic model of Gardnerella vaginalis: 12 reactions and 12 genes.
The model file names no subsystems; reactions are grouped by the subsystem or pathway that their identifiers have in BiGG, VMH, KEGG or MetaCyc, so a group may be only a fragment of its pathway.
The model names genes by KEGG entries, such as blo:BL0493. These are probably homologs, not this organism's own genes.

reaction | equation | compartment | EC | gene rule | PMID
Aspartate Kinase | L-Aspartate + ATP ⇌ ADP + 4-Phospho-L-aspartate | cytosol | 2.7.2.4 | blo:BL0493 or gvg:HMPREF0421_20042 | -
Aspartate-Semialdehyde Dehydrogenase | 4-Phospho-L-aspartate + NADPH + H+ ⇌ L-Aspartate4-semialdehyde + NADP + Phosphate | cytosol | 1.2.1.11 | gvh:HMPREF9231_1322 or kci:CKCE_0405 | -
Homoserine Dehydrogenase | NAD + L-Homoserine ⇌ NADH + H+ + L-Aspartate4-semialdehyde | cytosol | 1.1.1.3 | gvg:HMPREF0421_20315 | -
Homoserine Dehydrogenase | NADP + L-Homoserine ⇌ NADPH + H+ + L-Aspartate4-semialdehyde | cytosol | 1.1.1.3 | gvg:HMPREF0421_20315 | -
ATP:L-homoserine O-phosphotransferase | L-Homoserine + ATP → ADP + H+ + O-Phospho-L-homoserine | cytosol | 2.7.1.39 | gvh:HMPREF9231_1240 or gvg:HMPREF0421_20507 | -
O-Phospho-L-homoserine phospho-lyase (adding water) | O-Phospho-L-homoserine + H2O → L-Threonine + Phosphate | cytosol | 4.2.3.1, 4.2.99.2 | gvg:HMPREF0421_20865 | -
L-O-Phosphoserine phosphohydrolase | phosphoserine + H2O → Phosphate + L-Serine | cytosol | 3.1.3.3 | gvg:HMPREF0421_20795 | -
L-Serine Ammonia-Lyase | L-Serine → NH3 + Pyruvate | cytosol | 4.2.1.13, 4.3.1.17, 4.3.1.19 | gvg:HMPREF0421_20456 | -
5,10-Methylenetetrahydrofolate:glycine hydroxymethyltransferase | 5-10-Methylenetetrahydrofolate + H2O + Glycine ⇌ L-Serine + Tetrahydrofolate | cytosol | 2.1.2.1 | - | -
L-Serine Hydro-Lyase [Adding 1-C-(Indol-3-Yl)Glycerol 3-Phosphate; L-Tryptophan And Glyceraldehyde-3-Phosphate-Forming] | L-Serine + Indoleglycerol phosphate ⇌ H2O + L-Tryptophan + Glyceraldehyde3-phosphate | cytosol | 4.2.1.20 | - | -
R09800 | Ectoine + H2O ⇌ (2S)-2-acetamido-4-aminobutanoate | cytosol | 3.5.4.44 | rsq:Rsph17025_3177 | -
Creatine amidinohydrolase | Creatine + H2O → Urea + Sarcosine | cytosol | 3.5.3.3 | bph:Bphy_6284 | -

Genes: gvh:HMPREF9231_1322, kci:CKCE_0405, gvg:HMPREF0421_20865, blo:BL0493, gvg:HMPREF0421_20042, gvh:HMPREF9231_1240, gvg:HMPREF0421_20507, gvg:HMPREF0421_20456, gvg:HMPREF0421_20315, gvg:HMPREF0421_20795, rsq:Rsph17025_3177, bph:Bphy_6284

Subsystem: Glycine, serine and threonine metabolism